Pathway: Metabolic pathways - Chitinibacter fontanus (part 3 of 5)
KEGG pathway cfon01100
Organism: Chitinibacter fontanus (Prokaryotes > Bacteria > Betaproteobacteria > Chitinibacter)
Genes are placed on KEGG's reference pathway by orthology. The organism may not use every step.
Only part of this genome's gene assignments is listed here.

[Thiamine salvage pathway, HMP/HET => TMP (module M00899, complete in this genome)]
4) 4-Amino-5-hydroxymethyl-2-methylpyrimidine diphosphate + 4-Methyl-5-(2-phosphooxyethyl)thiazole <=> Thiamin monophosphate. 4-Amino-5-hydroxymethyl-2-methylpyrimidine diphosphate + 4-Methyl-5-(2-phosphooxyethyl)thiazole <=> Diphosphate + Thiamin monophosphate (R03223, EC 2.5.1.3). Catalysed by thiamine-phosphate pyrophosphorylase: thiE (HZU75_00830).

[Reductive pentose phosphate cycle (Calvin cycle) (module M00165, partly present)]
1) CO2 + D-Ribulose 1,5-bisphosphate <=> 3-Phospho-D-glycerate. Reaction R00024.
2) 3-Phospho-D-glycerate <=> 3-Phospho-D-glyceroyl phosphate. Reaction R01512 (HZU75_16875), as in step 3 of module M00002.
3) 3-Phospho-D-glyceroyl phosphate <=> D-Glyceraldehyde 3-phosphate. Reaction R01061 (gap), as in step 2 of module M00002.
4) D-Glyceraldehyde 3-phosphate <=> Glycerone phosphate. Reaction R01015 (HZU75_01675, tpiA), as in step 1 of module M00002.
5) D-Glyceraldehyde 3-phosphate + Glycerone phosphate <=> D-Fructose 1,6-bisphosphate. D-Fructose 1,6-bisphosphate <=> Glycerone phosphate + D-Glyceraldehyde 3-phosphate (R01068, EC 4.1.2.13). Catalysed by fructose-bisphosphate aldolase, class II: HZU75_01665.
6) D-Fructose 1,6-bisphosphate <=> D-Fructose 6-phosphate. D-Fructose 1,6-bisphosphate + H2O <=> D-Fructose 6-phosphate + Orthophosphate (R00762, EC 3.1.3.11). Catalysed by fructose-1,6-bisphosphatase I: HZU75_01670.
7) D-Fructose 6-phosphate + D-Glyceraldehyde 3-phosphate <=> D-Erythrose 4-phosphate + D-Xylulose 5-phosphate. Reaction R01067 (tkt), as in step 8 of module M00004.
8) D-Erythrose 4-phosphate + Glycerone phosphate <=> Sedoheptulose 1,7-bisphosphate. Sedoheptulose 1,7-bisphosphate <=> Glycerone phosphate + D-Erythrose 4-phosphate (R01829, EC 4.1.2.13). Catalysed by fructose-bisphosphate aldolase, class II: HZU75_01665.
9) From the product of step 7: D-Erythrose 4-phosphate + D-Fructose 6-phosphate <=> Sedoheptulose 7-phosphate + D-Glyceraldehyde 3-phosphate. Reaction R08575 (tal), as in step 7 of module M00004.
10) From the product of step 8: Sedoheptulose 1,7-bisphosphate <=> Sedoheptulose 7-phosphate. Reaction R01845.
11) Sedoheptulose 7-phosphate + D-Glyceraldehyde 3-phosphate <=> D-Ribose 5-phosphate + D-Xylulose 5-phosphate. Reaction R01641 (tkt), as in step 6 of module M00004.
12) D-Ribose 5-phosphate <=> D-Ribulose 5-phosphate. Reaction R01056 (rpiA), as in step 5 of module M00004.
13) From the product of step 11: D-Xylulose 5-phosphate <=> D-Ribulose 5-phosphate. Reaction R01529 (rpe), as in step 4 of module M00004.
14) D-Ribulose 5-phosphate <=> D-Ribulose 1,5-bisphosphate. Reaction R01523.

[Reductive citrate cycle (Arnon-Buchanan cycle) (module M00173, partly present)]
1) Acetyl-CoA <=> Pyruvate. Reaction R01196 or R10866.
2) Pyruvate <=> Phosphoenolpyruvate. ATP + Pyruvate + H2O <=> AMP + Phosphoenolpyruvate + Orthophosphate (R00199, EC 2.7.9.2). Catalysed by pyruvate, water dikinase: ppsA (HZU75_15160).
3) Phosphoenolpyruvate <=> Oxaloacetate. Orthophosphate + Oxaloacetate <=> H2O + Phosphoenolpyruvate + CO2 (R00345, EC 4.1.1.31). Catalysed by phosphoenolpyruvate carboxylase: ppc (HZU75_13940).
* Alternative to steps 2-3: Pyruvate <=> Oxaloacetate. ATP + Pyruvate + HCO3- <=> ADP + Orthophosphate + Oxaloacetate (R00344, EC 6.4.1.1). Catalysed by pyruvate carboxylase: HZU75_03135.
4) Oxaloacetate <=> (S)-Malate. Reaction R00342 (HZU75_01435), as in step 10 of module M00009.
5) (S)-Malate <=> Fumarate. Reaction R01082 (HZU75_16845), as in step 9 of module M00009.
6) Fumarate <=> Succinate. Reaction R02164 (sdhA, HZU75_01410, sdhC, sdhD), as in step 8 of module M00009.
7) Succinate <=> Succinyl-CoA. Reaction R00405 (sucD, sucC), as in step 7 of module M00009.
8) Succinyl-CoA <=> 2-Oxoglutarate. Reaction R01197.
9) 2-Oxoglutarate <=> Isocitrate. Reaction R00267 (icd), as in step 3 of module M00009.
10) Isocitrate <=> cis-Aconitate. Reaction R01900 (acnB), as in step 2 of module M00009.
11) cis-Aconitate <=> Citrate. Reaction R01325 (acnB), as in step 2 of module M00009.
12) Citrate <=> (3S)-Citryl-CoA. Reaction R01322.
13) (3S)-Citryl-CoA <=> Oxaloacetate + Acetyl-CoA. Reaction R00354.

[Lysine biosynthesis, succinyl-DAP pathway, aspartate => lysine (module M00016, partly present)]
1) L-Aspartate <=> 4-Phospho-L-aspartate. Reaction R00480 (HZU75_04795), as in step 1 of module M00017.
2) 4-Phospho-L-aspartate <=> L-Aspartate 4-semialdehyde. Reaction R02291 (asd, HZU75_15490), as in step 2 of module M00017.
3) L-Aspartate 4-semialdehyde <=> (2S,4S)-4-Hydroxy-2,3,4,5-tetrahydrodipicolinate. L-Aspartate 4-semialdehyde + Pyruvate <=> (2S,4S)-4-Hydroxy-2,3,4,5-tetrahydrodipicolinate + H2O (R10147, EC 4.3.3.7). Catalysed by 4-hydroxy-tetrahydrodipicolinate synthase: HZU75_02025, HZU75_17045.
4) (2S,4S)-4-Hydroxy-2,3,4,5-tetrahydrodipicolinate <=> 2,3,4,5-Tetrahydrodipicolinate. 2,3,4,5-Tetrahydrodipicolinate + NAD+ + H2O <=> (2S,4S)-4-Hydroxy-2,3,4,5-tetrahydrodipicolinate + NADH + H+ (R04198, EC 1.17.1.8). Catalysed by 4-hydroxy-tetrahydrodipicolinate reductase: dapB (HZU75_03010). Alternatively: 2,3,4,5-Tetrahydrodipicolinate + NADP+ + H2O <=> (2S,4S)-4-Hydroxy-2,3,4,5-tetrahydrodipicolinate + NADPH + H+ (R04199, EC 1.17.1.8). Catalysed by 4-hydroxy-tetrahydrodipicolinate reductase: dapB.
5) 2,3,4,5-Tetrahydrodipicolinate <=> N-Succinyl-2-L-amino-6-oxoheptanedioate. Succinyl-CoA + 2,3,4,5-Tetrahydrodipicolinate + H2O <=> CoA + N-Succinyl-2-L-amino-6-oxoheptanedioate (R04365, EC 2.3.1.117). Catalysed by 2,3,4,5-tetrahydropyridine-2,6-dicarboxylate N-succinyltransferase: dapD (HZU75_16810).
6) N-Succinyl-2-L-amino-6-oxoheptanedioate <=> N-Succinyl-LL-2,6-diaminoheptanedioate. N-Succinyl-LL-2,6-diaminoheptanedioate + 2-Oxoglutarate <=> N-Succinyl-2-L-amino-6-oxoheptanedioate + L-Glutamate (R04475, EC 2.6.1.17). Catalysed by N-succinyldiaminopimelate aminotransferase: HZU75_16805.
7) N-Succinyl-LL-2,6-diaminoheptanedioate <=> LL-2,6-Diaminoheptanedioate. Reaction R02734.
8) LL-2,6-Diaminoheptanedioate <=> meso-2,6-Diaminoheptanedioate (R02735, EC 5.1.1.7). Catalysed by diaminopimelate epimerase: dapF (HZU75_15825).
9) meso-2,6-Diaminoheptanedioate <=> L-Lysine. meso-2,6-Diaminoheptanedioate <=> L-Lysine + CO2 (R00451, EC 4.1.1.20). Catalysed by diaminopimelate decarboxylase: lysA (HZU75_00740).

[Riboflavin biosynthesis, plants and bacteria, GTP => riboflavin/FMN/FAD (module M00125, partly present)]
1) GTP <=> 2,5-Diamino-6-(5-phospho-D-ribosylamino)pyrimidin-4(3H)-one. GTP + 4 H2O <=> Formate + 2,5-Diamino-6-(5-phospho-D-ribosylamino)pyrimidin-4(3H)-one + 2 Orthophosphate (R00425, EC 3.5.4.25). Catalysed by GTP cyclohydrolase II: ribA (HZU75_03735); 3,4-dihydroxy 2-butanone 4-phosphate synthase / GTP cyclohydrolase II: ribB (HZU75_16710).
2) 2,5-Diamino-6-(5-phospho-D-ribosylamino)pyrimidin-4(3H)-one <=> 5-Amino-6-(5'-phosphoribosylamino)uracil. 2,5-Diamino-6-(5-phospho-D-ribosylamino)pyrimidin-4(3H)-one + H2O <=> 5-Amino-6-(5'-phosphoribosylamino)uracil + Ammonia (R03459, EC 3.5.4.26). Catalysed by diaminohydroxyphosphoribosylaminopyrimidine deaminase / 5-amino-6-(5-phosphoribosylamino)uracil reductase: ribD (HZU75_16725).
3) 5-Amino-6-(5'-phosphoribosylamino)uracil <=> 5-Amino-6-(5'-phospho-D-ribitylamino)uracil. 5-Amino-6-(5'-phospho-D-ribitylamino)uracil + NADP+ <=> 5-Amino-6-(5'-phosphoribosylamino)uracil + NADPH + H+ (R03458, EC 1.1.1.193). Catalysed by diaminohydroxyphosphoribosylaminopyrimidine deaminase / 5-amino-6-(5-phosphoribosylamino)uracil reductase: ribD.
4) 5-Amino-6-(5'-phospho-D-ribitylamino)uracil <=> 5-Amino-6-(1-D-ribitylamino)uracil. Reaction R07280.
5) New starting compound: D-Ribulose 5-phosphate <=> L-3,4-Dihydroxybutan-2-one 4-phosphate. D-Ribulose 5-phosphate <=> L-3,4-Dihydroxybutan-2-one 4-phosphate + Formate (R07281, EC 4.1.99.12). Catalysed by 3,4-dihydroxy 2-butanone 4-phosphate synthase: ribB (HZU75_13265); 3,4-dihydroxy 2-butanone 4-phosphate synthase / GTP cyclohydrolase II: ribB.
6) 5-Amino-6-(1-D-ribitylamino)uracil + L-3,4-Dihydroxybutan-2-one 4-phosphate <=> 6,7-Dimethyl-8-(D-ribityl)lumazine. 5-Amino-6-(1-D-ribitylamino)uracil + L-3,4-Dihydroxybutan-2-one 4-phosphate <=> 6,7-Dimethyl-8-(D-ribityl)lumazine + 2 H2O + Orthophosphate (R04457, EC 2.5.1.78). Catalysed by 6,7-dimethyl-8-ribityllumazine synthase: HZU75_16705.
7) 6,7-Dimethyl-8-(D-ribityl)lumazine <=> Riboflavin. 2 6,7-Dimethyl-8-(D-ribityl)lumazine <=> Riboflavin + 5-Amino-6-(1-D-ribitylamino)uracil (R00066, EC 2.5.1.9). Catalysed by riboflavin synthase: HZU75_16715.
8) Riboflavin <=> FMN. ATP + Riboflavin <=> ADP + FMN (R00549, EC 2.7.1.26). Catalysed by riboflavin kinase / FMN adenylyltransferase: HZU75_16175.
9) FMN <=> FAD. ATP + FMN <=> Diphosphate + FAD (R00161, EC 2.7.7.2). Catalysed by riboflavin kinase / FMN adenylyltransferase: HZU75_16175.

[C5 isoprenoid biosynthesis, non-mevalonate pathway (module M00096, partly present)]
1) D-Glyceraldehyde 3-phosphate + Pyruvate <=> 1-Deoxy-D-xylulose 5-phosphate. Pyruvate + D-Glyceraldehyde 3-phosphate <=> 1-Deoxy-D-xylulose 5-phosphate + CO2 (R05636, EC 2.2.1.7). Catalysed by 1-deoxy-D-xylulose-5-phosphate synthase: dxs (HZU75_12990).
2) 1-Deoxy-D-xylulose 5-phosphate <=> 2-C-Methyl-D-erythritol 4-phosphate. 2-C-Methyl-D-erythritol 4-phosphate + NADP+ <=> 1-Deoxy-D-xylulose 5-phosphate + NADPH + H+ (R05688, EC 1.1.1.267). Catalysed by 1-deoxy-D-xylulose-5-phosphate reductoisomerase: HZU75_00210.
3) 2-C-Methyl-D-erythritol 4-phosphate <=> 4-(Cytidine 5'-diphospho)-2-C-methyl-D-erythritol. 2-C-Methyl-D-erythritol 4-phosphate + CTP <=> 4-(Cytidine 5'-diphospho)-2-C-methyl-D-erythritol + Diphosphate (R05633, EC 2.7.7.60). Catalysed by 2-C-methyl-D-erythritol 4-phosphate cytidylyltransferase: HZU75_12010.
4) 4-(Cytidine 5'-diphospho)-2-C-methyl-D-erythritol <=> 2-Phospho-4-(cytidine 5'-diphospho)-2-C-methyl-D-erythritol. 4-(Cytidine 5'-diphospho)-2-C-methyl-D-erythritol + ATP <=> 2-Phospho-4-(cytidine 5'-diphospho)-2-C-methyl-D-erythritol + ADP (R05634, EC 2.7.1.148). Catalysed by 4-diphosphocytidyl-2-C-methyl-D-erythritol kinase: ispE (HZU75_09440).
5) 2-Phospho-4-(cytidine 5'-diphospho)-2-C-methyl-D-erythritol <=> 2-C-Methyl-D-erythritol 2,4-cyclodiphosphate. 2-Phospho-4-(cytidine 5'-diphospho)-2-C-methyl-D-erythritol <=> 2-C-Methyl-D-erythritol 2,4-cyclodiphosphate + CMP (R05637, EC 4.6.1.12). Catalysed by 2-C-methyl-D-erythritol 2,4-cyclodiphosphate synthase: HZU75_12020.
6) 2-C-Methyl-D-erythritol 2,4-cyclodiphosphate <=> 1-Hydroxy-2-methyl-2-butenyl 4-diphosphate. 2-C-Methyl-D-erythritol 2,4-cyclodiphosphate + 2 Reduced ferredoxin <=> 1-Hydroxy-2-methyl-2-butenyl 4-diphosphate + H2O + 2 Oxidized ferredoxin (R08689, EC 1.17.7.1). Catalysed by (E)-4-hydroxy-3-methylbut-2-enyl-diphosphate synthase: ispG (HZU75_15345). Alternatively: 1-Hydroxy-2-methyl-2-butenyl 4-diphosphate + H2O + Oxidized flavodoxin <=> 2-C-Methyl-D-erythritol 2,4-cyclodiphosphate + Reduced flavodoxin (R10859, EC 1.17.7.3). Catalysed by (E)-4-hydroxy-3-methylbut-2-enyl-diphosphate synthase: ispG.
7) 1-Hydroxy-2-methyl-2-butenyl 4-diphosphate <=> Isopentenyl diphosphate. 1-Hydroxy-2-methyl-2-butenyl 4-diphosphate + 2 Reduced ferredoxin + 2 H+ <=> Isopentenyl diphosphate + 2 Oxidized ferredoxin + H2O (R05884, EC 1.17.7.4). Catalysed by 4-hydroxy-3-methylbut-2-en-1-yl diphosphate reductase: ispH (HZU75_16160).
8) Isopentenyl diphosphate <=> Dimethylallyl diphosphate. Reaction R01123.

[Formaldehyde assimilation, serine pathway (module M00346, partly present)]
1) Glycine <=> L-Serine. 5,10-Methylenetetrahydrofolate + Glycine + H2O <=> Tetrahydrofolate + L-Serine (R00945, EC 2.1.2.1). Catalysed by glycine hydroxymethyltransferase: HZU75_16735.
2) L-Serine <=> Hydroxypyruvate. L-Serine + Glyoxylate <=> Hydroxypyruvate + Glycine (R00588, EC 2.6.1.45). Catalysed by alanine-glyoxylate transaminase / serine-glyoxylate transaminase / serine-pyruvate transaminase: HZU75_08785.
3) Hydroxypyruvate <=> D-Glycerate. D-Glycerate + NAD+ <=> Hydroxypyruvate + NADH + H+ (R01388, EC 1.1.1.29). Catalysed by glycerate dehydrogenase: HZU75_00730.
4) D-Glycerate <=> 2-Phospho-D-glycerate. D-Glycerate + ATP <=> 2-Phospho-D-glycerate + ADP (R08572, EC 2.7.1.165). Catalysed by glycerate 2-kinase: HZU75_07175.
5) 2-Phospho-D-glycerate <=> Phosphoenolpyruvate. Reaction R00658 (eno), as in step 5 of module M00002.
6) Phosphoenolpyruvate <=> Oxaloacetate. Reaction R00345 (ppc), as in step 3 of module M00173.
7) Oxaloacetate <=> (S)-Malate. Reaction R00342 (HZU75_01435), as in step 10 of module M00009.
8) (S)-Malate <=> L-Malyl-CoA. Reaction R01256.
9) L-Malyl-CoA <=> Glyoxylate. Reaction R00473.
10) Glyoxylate <=> Glycine. Reaction R00588 (HZU75_08785), as in step 2 of module M00346.

[KDO2-lipid A biosynthesis, Raetz pathway, LpxL-LpxM type (module M00060, partly present)]
1) UDP-N-acetyl-alpha-D-glucosamine <=> UDP-3-O-(3-hydroxytetradecanoyl)-N-acetylglucosamine. (3R)-3-Hydroxytetradecanoyl-[acyl-carrier protein] + UDP-N-acetyl-alpha-D-glucosamine <=> Acyl-carrier protein + UDP-3-O-(3-hydroxytetradecanoyl)-N-acetylglucosamine (R04567, EC 2.3.1.129). Catalysed by UDP-N-acetylglucosamine acyltransferase: lpxA (HZU75_00180).
2) UDP-3-O-(3-hydroxytetradecanoyl)-N-acetylglucosamine <=> UDP-3-O-(3-hydroxytetradecanoyl)-D-glucosamine. Reaction R04587.
3) UDP-3-O-(3-hydroxytetradecanoyl)-D-glucosamine <=> UDP-2,3-bis(3-hydroxytetradecanoyl)glucosamine. UDP-3-O-(3-hydroxytetradecanoyl)-D-glucosamine + (3R)-3-Hydroxytetradecanoyl-[acyl-carrier protein] <=> UDP-2,3-bis(3-hydroxytetradecanoyl)glucosamine + Acyl-carrier protein (R04550, EC 2.3.1.191). Catalysed by UDP-3-O-[3-hydroxymyristoyl] glucosamine N-acyltransferase: lpxD (HZU75_00190).
4) UDP-2,3-bis(3-hydroxytetradecanoyl)glucosamine <=> Lipid X. Reaction R04549.
5) UDP-2,3-bis(3-hydroxytetradecanoyl)glucosamine + Lipid X <=> Lipid A disaccharide. UDP-2,3-bis(3-hydroxytetradecanoyl)glucosamine + Lipid X <=> UDP + Lipid A disaccharide (R04606, EC 2.4.1.182). Catalysed by lipid-A-disaccharide synthase: lpxB (HZU75_00175).
6) Lipid A disaccharide <=> 2,3,2'3'-Tetrakis(3-hydroxytetradecanoyl)-D-glucosaminyl-1,6-beta-D-glucosamine 1,4'-bisphosphate. ATP + Lipid A disaccharide <=> ADP + 2,3,2'3'-Tetrakis(3-hydroxytetradecanoyl)-D-glucosaminyl-1,6-beta-D-glucosamine 1,4'-bisphosphate (R04657, EC 2.7.1.130). Catalysed by tetraacyldisaccharide 4'-kinase: HZU75_12365.
7) 2,3,2'3'-Tetrakis(3-hydroxytetradecanoyl)-D-glucosaminyl-1,6-beta-D-glucosamine 1,4'-bisphosphate <=> 3-Deoxy-D-manno-octulosonyl-lipid IV(A). 2,3,2'3'-Tetrakis(3-hydroxytetradecanoyl)-D-glucosaminyl-1,6-beta-D-glucosamine 1,4'-bisphosphate + CMP-3-deoxy-D-manno-octulosonate <=> 3-Deoxy-D-manno-octulosonyl-lipid IV(A) + CMP (R04658, EC 2.4.99.12). Catalysed by 3-deoxy-D-manno-octulosonic-acid transferase: waaA (HZU75_09565).
8) 3-Deoxy-D-manno-octulosonyl-lipid IV(A) <=> KDO2-lipid IVA. 3-Deoxy-D-manno-octulosonyl-lipid IV(A) + CMP-3-deoxy-D-manno-octulosonate <=> KDO2-lipid IVA + CMP (R05074, EC 2.4.99.13). Catalysed by 3-deoxy-D-manno-octulosonic-acid transferase: waaA.
9) KDO2-lipid IVA <=> Lauroyl-KDO2-lipid IV(A). Dodecanoyl-[acyl-carrier protein] + KDO2-lipid IVA <=> Lauroyl-KDO2-lipid IV(A) + Acyl-carrier protein (R05146, EC 2.3.1.241). Catalysed by Kdo2-lipid IVA lauroyltransferase/acyltransferase: HZU75_06660.
10) Lauroyl-KDO2-lipid IV(A) <=> KDO2-lipid A. Reaction R05075.

[Siroheme biosynthesis, glutamyl-tRNA => siroheme (module M00846, partly present)]
1) L-Glutamyl-tRNA(Glu) <=> (S)-4-Amino-5-oxopentanoate. Reaction R04109.
2) (S)-4-Amino-5-oxopentanoate <=> 5-Aminolevulinate. Reaction R02272 (hemL), as in step 3 of module M00121.
3) 5-Aminolevulinate <=> Porphobilinogen. Reaction R00036 (hemB), as in step 4 of module M00121.
4) Porphobilinogen <=> Hydroxymethylbilane. Reaction R00084 (hemC), as in step 5 of module M00121.
5) Hydroxymethylbilane <=> Uroporphyrinogen III. Reaction R03165 (HZU75_07645), as in step 6 of module M00121.
6) Uroporphyrinogen III <=> Precorrin 2. 2 S-Adenosyl-L-methionine + Uroporphyrinogen III <=> 2 S-Adenosyl-L-homocysteine + Precorrin 2 (R03194, EC 2.1.1.107). Catalysed by uroporphyrin-III C-methyltransferase / precorrin-2 dehydrogenase / sirohydrochlorin ferrochelatase: cobA (HZU75_14375).
7) Precorrin 2 <=> Sirohydrochlorin. Precorrin 2 + NAD+ <=> Sirohydrochlorin + NADH + H+ (R03947, EC 1.3.1.76). Catalysed by uroporphyrin-III C-methyltransferase / precorrin-2 dehydrogenase / sirohydrochlorin ferrochelatase: cobA.
8) Sirohydrochlorin <=> Siroheme. Siroheme + 2 H+ <=> Fe2+ + Sirohydrochlorin (R02864, EC 4.99.1.4). Catalysed by uroporphyrin-III C-methyltransferase / precorrin-2 dehydrogenase / sirohydrochlorin ferrochelatase: cobA.

[Methylcitrate cycle (module M00982, partly present)]
1) Oxaloacetate + Propanoyl-CoA <=> 2-Methylcitrate. Reaction R00931.
2) 2-Methylcitrate <=> 2-Methyl-trans-aconitate. Reaction R11263.
3) 2-Methyl-trans-aconitate <=> (Z)-But-2-ene-1,2,3-tricarboxylate. Reaction R11264.
4) (Z)-But-2-ene-1,2,3-tricarboxylate <=> (2S,3R)-3-Hydroxybutane-1,2,3-tricarboxylate. (2S,3R)-3-Hydroxybutane-1,2,3-tricarboxylate <=> (Z)-But-2-ene-1,2,3-tricarboxylate + H2O (R04425, EC 4.2.1.99). Catalysed by aconitate hydratase 2 / 2-methylisocitrate dehydratase: acnB.
5) (2S,3R)-3-Hydroxybutane-1,2,3-tricarboxylate <=> Succinate. (2S,3R)-3-Hydroxybutane-1,2,3-tricarboxylate <=> Pyruvate + Succinate (R00409, EC 4.1.3.30). Catalysed by isocitrate/methylisocitrate lyase: aceA.
6) Succinate <=> Fumarate. Reaction R02164 (sdhA, HZU75_01410, sdhC, sdhD), as in step 8 of module M00009.
7) Fumarate <=> (S)-Malate. Reaction R01082 (HZU75_16845), as in step 9 of module M00009.
8) (S)-Malate <=> Oxaloacetate. Reaction R00342 (HZU75_01435), as in step 10 of module M00009.

[Pyridoxal phosphate biosynthesis, erythrose-4P => pyridoxal-P (module M00124, partly present)]
1) D-Erythrose 4-phosphate <=> 4-Phospho-D-erythronate. Reaction R01825.
2) 4-Phospho-D-erythronate <=> 2-Oxo-3-hydroxy-4-phosphobutanoate. Reaction R04210.
3) 2-Oxo-3-hydroxy-4-phosphobutanoate <=> O-Phospho-4-hydroxy-L-threonine. O-Phospho-4-hydroxy-L-threonine + 2-Oxoglutarate <=> 2-Oxo-3-hydroxy-4-phosphobutanoate + L-Glutamate (R05085, EC 2.6.1.52). Catalysed by phosphoserine aminotransferase: serC (HZU75_14895).
4) O-Phospho-4-hydroxy-L-threonine <=> 2-Amino-3-oxo-4-phosphonooxybutyrate. O-Phospho-4-hydroxy-L-threonine + NAD+ <=> 2-Amino-3-oxo-4-phosphonooxybutyrate + NADH + H+ (R05681, EC 1.1.1.262). Catalysed by 4-hydroxythreonine-4-phosphate dehydrogenase: pdxA (HZU75_11020).
5) 2-Amino-3-oxo-4-phosphonooxybutyrate <=> 3-Amino-2-oxopropyl phosphate. 2-Amino-3-oxo-4-phosphonooxybutyrate <=> 3-Amino-2-oxopropyl phosphate + CO2 (R07406, EC 1.1.1.262). Catalysed by 4-hydroxythreonine-4-phosphate dehydrogenase: pdxA.
6) 3-Amino-2-oxopropyl phosphate <=> Pyridoxine phosphate. 3-Amino-2-oxopropyl phosphate + 1-Deoxy-D-xylulose 5-phosphate <=> Pyridoxine phosphate + Orthophosphate + 2 H2O (R05838, EC 2.6.99.2). Catalysed by pyridoxine 5-phosphate synthase: pdxJ (HZU75_00885).
7) Pyridoxine phosphate <=> Pyridoxal phosphate. Reaction R00278.

[Denitrification, nitrate => nitrogen (module M00529, partly present)]
1) Nitrate <=> Nitrite. Nitrite + Acceptor + H2O <=> Nitrate + Reduced acceptor (R00798, EC 1.7.99.-). Catalysed by nitrate reductase (cytochrome): napA (HZU75_11835); nitrate reductase (cytochrome), electron transfer subunit: HZU75_11850.
* Alternative to step 1: Nitrate <=> Nitrite. 2 Ferrocytochrome + Nitrate <=> 2 Ferricytochrome + Nitrite + H2O (R03071, EC 1.9.6.1). Catalysed by nitrate reductase (cytochrome): napA.
2) Nitrite <=> Nitric oxide. Nitric oxide + H2O + Ferricytochrome c <=> Nitrite + Ferrocytochrome c + H+ (R00783, EC 1.7.2.1). Catalysed by nitrite reductase (NO-forming): nirK (HZU75_11715). Alternatively: Nitric oxide + H2O + Oxidized azurin <=> Nitrite + Reduced azurin + H+ (R00785, EC 1.7.2.1). Catalysed by nitrite reductase (NO-forming): nirK.
3) Nitric oxide <=> Nitrous oxide. Reaction R00294.
4) Nitrous oxide <=> Nitrogen. Reaction R02804.

[Adenine ribonucleotide degradation, AMP => Urate (module M00958, partly present)]
1) AMP <=> IMP. Reaction R00181.
2) IMP <=> Inosine. IMP + H2O <=> Inosine + Orthophosphate (R01126, EC 3.1.3.5). Catalysed by 5'-nucleotidase: HZU75_08760; 5'-nucleotidase: HZU75_01485; 5'/3'-nucleotidase: surE (HZU75_16830).
3) From the substrate of step 1: AMP <=> Adenosine. AMP + H2O <=> Adenosine + Orthophosphate (R00183, EC 3.1.3.5). Catalysed by 5'-nucleotidase: HZU75_08760; 5'-nucleotidase: HZU75_01485; 5'/3'-nucleotidase: surE.
4) Adenosine <=> Inosine. Adenosine + H2O <=> Inosine + Ammonia (R01560, EC 3.5.4.4). Catalysed by purine-nucleoside/S-methyl-5'-thioadenosine phosphorylase / adenosine deaminase: pgeF (HZU75_03715).
5) Inosine <=> Hypoxanthine. Inosine + Orthophosphate <=> Hypoxanthine + alpha-D-Ribose 1-phosphate (R01863, EC 2.4.2.1). Catalysed by purine-nucleoside/S-methyl-5'-thioadenosine phosphorylase / adenosine deaminase: pgeF; purine/pyrimidine-nucleoside phosphorylase: HZU75_13555.
6) Hypoxanthine <=> Xanthine. Reaction R01768 or R01769.
7) Xanthine <=> Urate. Reaction R02103 or R02107.

[Ornithine-ammonia cycle (module M00978, partly present)]
1) Ammonia <=> L-Glutamine. ATP + L-Glutamate + Ammonia <=> ADP + Orthophosphate + L-Glutamine (R00253, EC 6.3.1.2). Catalysed by glutamine synthetase: glnA (HZU75_01035).
2) L-Glutamine <=> Carbamoyl phosphate. 2 ATP + L-Glutamine + HCO3- + H2O <=> 2 ADP + Orthophosphate + L-Glutamate + Carbamoyl phosphate (R00575, EC 6.3.5.5). Catalysed by carbamoyl-phosphate synthase large subunit: carB (HZU75_11430); carbamoyl-phosphate synthase small subunit: carA (HZU75_11420).
3) Carbamoyl phosphate <=> L-Citrulline. Carbamoyl phosphate + L-Ornithine <=> Orthophosphate + L-Citrulline (R01398, EC 2.1.3.3). Catalysed by ornithine carbamoyltransferase: argF (HZU75_13575).
4) L-Citrulline <=> N-(L-Arginino)succinate. Reaction R01954.
5) N-(L-Arginino)succinate <=> L-Arginine. N-(L-Arginino)succinate <=> Fumarate + L-Arginine (R01086, EC 4.3.2.1). Catalysed by argininosuccinate lyase: argH (HZU75_09380).
6) L-Arginine <=> CO2 + Ammonia. Reaction R13308.

[Ornithine biosynthesis, glutamate => ornithine (module M00028, partly present)]
1) L-Glutamate <=> N-Acetyl-L-glutamate. Acetyl-CoA + L-Glutamate <=> CoA + N-Acetyl-L-glutamate (R00259, EC 2.3.1.1). Catalysed by glutamate N-acetyltransferase / amino-acid N-acetyltransferase: argJ (HZU75_13145); amino-acid N-acetyltransferase: argA (HZU75_09990); N-acetylglutamate synthase: HZU75_10045.
2) N-Acetyl-L-glutamate <=> N-Acetyl-L-glutamate 5-phosphate. ATP + N-Acetyl-L-glutamate <=> ADP + N-Acetyl-L-glutamate 5-phosphate (R02649, EC 2.7.2.8). Catalysed by acetylglutamate kinase: argB (HZU75_05715).
3) N-Acetyl-L-glutamate 5-phosphate <=> N-Acetyl-L-glutamate 5-semialdehyde. Reaction R03443.
4) N-Acetyl-L-glutamate 5-semialdehyde <=> N-Acetylornithine. Reaction R02283.
5) N-Acetylornithine <=> L-Ornithine. N-Acetylornithine + L-Glutamate <=> L-Ornithine + N-Acetyl-L-glutamate (R02282, EC 2.3.1.35). Catalysed by glutamate N-acetyltransferase / amino-acid N-acetyltransferase: argJ.

[C1-unit interconversion, prokaryotes (module M00140, partly present)]
1) Tetrahydrofolate <=> 5,10-Methylenetetrahydrofolate. Reaction R00945 (HZU75_16735), as in step 1 of module M00346.
2) 5,10-Methylenetetrahydrofolate <=> 5,10-Methenyltetrahydrofolate. 5,10-Methylenetetrahydrofolate + NADP+ <=> 5,10-Methenyltetrahydrofolate + NADPH (R01220, EC 1.5.1.5). Catalysed by methylenetetrahydrofolate dehydrogenase (NADP+) / methenyltetrahydrofolate cyclohydrolase: folD (HZU75_04465).
3) 5,10-Methenyltetrahydrofolate <=> 10-Formyltetrahydrofolate. 5,10-Methenyltetrahydrofolate + H2O <=> 10-Formyltetrahydrofolate + H+ (R01655, EC 3.5.4.9). Catalysed by methylenetetrahydrofolate dehydrogenase (NADP+) / methenyltetrahydrofolate cyclohydrolase: folD.
4) 10-Formyltetrahydrofolate <=> Tetrahydrofolate. Reaction R00943.

[NAD biosynthesis, aspartate => quinolinate => NAD (module M00115, partly present)]
1) L-Aspartate <=> Iminoaspartate. L-Aspartate + Oxygen <=> Iminoaspartate + Hydrogen peroxide (R00481, EC 1.4.3.16). Catalysed by L-aspartate oxidase: nadB (HZU75_00950).
2) Iminoaspartate <=> Quinolinate. Quinolinate + 2 H2O + Orthophosphate <=> Iminoaspartate + Glycerone phosphate (R04292, EC 2.5.1.72). Catalysed by quinolinate synthase: nadA (HZU75_03975).
3) Quinolinate <=> Nicotinate D-ribonucleotide. Reaction R03348.
4) Nicotinate D-ribonucleotide <=> Deamino-NAD+. ATP + Nicotinate D-ribonucleotide <=> Diphosphate + Deamino-NAD+ (R03005, EC 2.7.7.18). Catalysed by nicotinate-nucleotide adenylyltransferase: nadD (HZU75_05875).
5) Deamino-NAD+ <=> NAD+. Reaction R00189 or R00257.

[Pantothenate biosynthesis, valine/L-aspartate => pantothenate (module M00119, partly present)]
1) L-Valine <=> 3-Methyl-2-oxobutanoic acid. Reaction R01214 (HZU75_03205), as in step 5 of module M00019.
2) 3-Methyl-2-oxobutanoic acid <=> 2-Dehydropantoate. 5,10-Methylenetetrahydrofolate + 3-Methyl-2-oxobutanoic acid + H2O <=> Tetrahydrofolate + 2-Dehydropantoate (R01226, EC 2.1.2.11). Catalysed by 3-methyl-2-oxobutanoate hydroxymethyltransferase: panB (HZU75_11210).
3) 2-Dehydropantoate <=> (R)-Pantoate. Reaction R02472.
4) New starting compound: L-Aspartate <=> beta-Alanine. L-Aspartate <=> beta-Alanine + CO2 (R00489, EC 4.1.1.11). Catalysed by aspartate 1-decarboxylase: HZU75_10120.
5) (R)-Pantoate + beta-Alanine <=> Pantothenate. Reaction R02473.

[Isoleucine biosynthesis, pyruvate => 2-oxobutanoate (module M00535, partly present)]
1) Pyruvate <=> (R)-2-Methylmalate. Reaction R07399.
2) (R)-2-Methylmalate <=> 2-Methylmaleate. (R)-2-Methylmalate <=> 2-Methylmaleate + H2O (R03896, EC 4.2.1.35). Catalysed by 3-isopropylmalate/(R)-2-methylmalate dehydratase large subunit: leuC; 3-isopropylmalate/(R)-2-methylmalate dehydratase small subunit: leuD.
3) 2-Methylmaleate <=> D-erythro-3-Methylmalate. 2-Methylmaleate + H2O <=> D-erythro-3-Methylmalate (R03898, EC 4.2.1.35). Catalysed by 3-isopropylmalate/(R)-2-methylmalate dehydratase large subunit: leuC; 3-isopropylmalate/(R)-2-methylmalate dehydratase small subunit: leuD.
4) D-erythro-3-Methylmalate <=> 2-Oxobutanoate. 2-Oxobutanoate + CO2 + NADH + H+ <=> D-erythro-3-Methylmalate + NAD+ (R00994, EC 1.1.1.85). Catalysed by 3-isopropylmalate dehydrogenase: leuB.

[Thiamine biosynthesis, archaea, AIR (+ NAD+) => TMP/TPP (module M00896, partly present)]
1) Glycine + NAD+ <=> ADP-5-ethyl-4-methylthiazole-2-carboxylate. Reaction R12026.
2) ADP-5-ethyl-4-methylthiazole-2-carboxylate <=> 2-(2-Carboxy-4-methylthiazol-5-yl)ethyl phosphate. Reaction R10711.
3) New starting compound: Aminoimidazole ribotide <=> 4-Amino-2-methyl-5-(phosphooxymethyl)pyrimidine. Aminoimidazole ribotide + S-Adenosyl-L-methionine <=> 4-Amino-2-methyl-5-(phosphooxymethyl)pyrimidine + 5'-Deoxyadenosine + L-Methionine + Formate + CO (R03472, EC 4.1.99.17). Catalysed by phosphomethylpyrimidine synthase: thiC (HZU75_02610).
4) 4-Amino-2-methyl-5-(phosphooxymethyl)pyrimidine <=> 4-Amino-5-hydroxymethyl-2-methylpyrimidine diphosphate. Reaction R04509.
5) 4-Amino-5-hydroxymethyl-2-methylpyrimidine diphosphate + 2-(2-Carboxy-4-methylthiazol-5-yl)ethyl phosphate <=> Thiamin monophosphate. 4-Amino-5-hydroxymethyl-2-methylpyrimidine diphosphate + 2-(2-Carboxy-4-methylthiazol-5-yl)ethyl phosphate <=> Thiamin monophosphate + Diphosphate + CO2 (R10712, EC 2.5.1.3). Catalysed by thiamine-phosphate pyrophosphorylase: thiE.
6) Thiamin monophosphate <=> Thiamin diphosphate. ATP + Thiamin monophosphate <=> ADP + Thiamin diphosphate (R00617, EC 2.7.4.16). Catalysed by thiamine-monophosphate kinase: thiL (HZU75_16695).

[Serine biosynthesis, glycerate-3P => serine (module M00020, partly present)]
1) 3-Phospho-D-glycerate <=> 3-Phosphonooxypyruvate. Reaction R01513.
2) 3-Phosphonooxypyruvate <=> O-Phospho-L-serine. O-Phospho-L-serine + 2-Oxoglutarate <=> 3-Phosphonooxypyruvate + L-Glutamate (R04173, EC 2.6.1.52). Catalysed by phosphoserine aminotransferase: serC.
3) O-Phospho-L-serine <=> L-Serine. O-Phospho-L-serine + H2O <=> L-Serine + Orthophosphate (R00582, EC 3.1.3.3). Catalysed by phosphoserine phosphatase: serB (HZU75_16975).

[C10-C20 isoprenoid biosynthesis, bacteria (module M00364, partly present)]
1) Dimethylallyl diphosphate + Isopentenyl diphosphate <=> Geranyl diphosphate. Dimethylallyl diphosphate + Isopentenyl diphosphate <=> Diphosphate + Geranyl diphosphate (R01658, EC 2.5.1.1). Catalysed by farnesyl diphosphate synthase: HZU75_12985.
2) Geranyl diphosphate + Isopentenyl diphosphate <=> trans,trans-Farnesyl diphosphate. Geranyl diphosphate + Isopentenyl diphosphate <=> Diphosphate + trans,trans-Farnesyl diphosphate (R02003, EC 2.5.1.10). Catalysed by farnesyl diphosphate synthase: HZU75_12985.
3) trans,trans-Farnesyl diphosphate + Isopentenyl diphosphate <=> Geranylgeranyl diphosphate. Reaction R02061.

[Methionine degradation (module M00035, partly present)]
1) L-Methionine <=> S-Adenosyl-L-methionine. Orthophosphate + Diphosphate + S-Adenosyl-L-methionine <=> ATP + L-Methionine + H2O (R00177, EC 2.5.1.6). Catalysed by S-adenosylmethionine synthetase: HZU75_06650.
2) S-Adenosyl-L-methionine <=> S-Adenosyl-L-homocysteine. Reaction R04858.
3) S-Adenosyl-L-homocysteine <=> L-Homocysteine. S-Adenosyl-L-homocysteine + H2O <=> Adenosine + L-Homocysteine (R00192, EC 3.13.2.1). Catalysed by adenosylhomocysteinase: HZU75_06640.
4) L-Serine + L-Homocysteine <=> L-Cystathionine. Reaction R01290.

[Polyamine biosynthesis, arginine => agmatine => putrescine => spermidine (module M00133, partly present)]
1) L-Arginine <=> Agmatine. Reaction R00566.
2) Agmatine <=> Putrescine. Reaction R01157.
3) New starting compound: S-Adenosyl-L-methionine <=> S-Adenosylmethioninamine. S-Adenosyl-L-methionine + H+ <=> S-Adenosylmethioninamine + CO2 (R00178, EC 4.1.1.50). Catalysed by S-adenosylmethionine decarboxylase: speD (HZU75_13455).
4) S-Adenosylmethioninamine + Putrescine <=> Spermidine. S-Adenosylmethioninamine + Putrescine <=> 5'-Methylthioadenosine + Spermidine (R01920, EC 2.5.1.16). Catalysed by spermidine synthase: HZU75_05760, HZU75_12470, HZU75_13415.

[Glycogen degradation, glycogen => glucose-6P (module M00855, partly present)]
1) Starch <=> D-Glucose 1-phosphate. Starch + Orthophosphate <=> Amylose + D-Glucose 1-phosphate (R02111, EC 2.4.1.1). Catalysed by glycogen phosphorylase: glgP (HZU75_12880); glycogen debranching enzyme: glgX (HZU75_12860).
